L-lysine fermentation to acetate and butanoate in an organism or community that the file does not name
Subsystem of BPE_RA11 (Devlin-Moyer/macaw), a genome-scale metabolic model of an organism or community that the file does not name. It holds 3 reactions and 7 genes.

1. acetyl-CoA acetyltransferase;acetyl-CoA C-acetyltransferase;acetoacetyl-CoA beta-ketothiolase;acetoacetyl-CoA thiolase, EC 2.3.1.9
   2 acetyl-CoA <=> acetoacetyl-CoA + CoA  (system)
   Genes: BP0422 or BP0447 or BP2059

2. acetate kinase, EC 2.7.2.1
   acetate + ATP <=> acetyl phosphate + ADP  (system)
   Genes: BP0702 or BP1003

3. butyryl-CoA dehydrogenase;butanoyl-CoA dehydrogenase, EC 1.3.8.1
   crotonyl-CoA + ETF-Reduced => butanoyl-CoA + ETF-Oxidized + H+  (system)
   Genes: BP0310 or BP0634
   Evidence: PMID 13130521, 13319294, 13130522, 7601336

Genes: BP0422, BP0447, BP2059, BP0702, BP1003, BP0310, BP0634